Butanoate metabolism in Saccharomyces cerevisiae S288C
Subsystem of Model Exported from COBRA Toolbox (hongzhonglu/yeast_GEM_multi_omics_analysis), a genome-scale metabolic model of Saccharomyces cerevisiae S288C. It holds 6 reactions and 5 genes.

reaction | equation | compartment | EC | gene rule | PMID
r_0003: (R,R)-butanediol dehydrogenase | (R,R)-2,3-butanediol + NAD ⇌ (R)-acetoin + H+ + NADH | cytoplasm | - | BDH1 [YAL060W] | -
r_0095: acetaldehyde condensation | 2 acetaldehyde → (R)-acetoin | cytoplasm | - | PDC6 [YGR087C] or PDC1 [YLR044C] or PDC5 [YLR134W] | -
r_4153: (R)-Acetoin:NAD+ oxidoreductase | H+ + NADH + diacetyl → (R)-acetoin + NAD | cytoplasm | - | BDH2 [YAL061W] | -
r_4154: Probable diacetyl reductase [(R)-acetoin forming] 2 (EC 1.1.1.303) | NAD + (R)-acetoin ⇌ H+ + diacetyl + NADH | cytoplasm | - | BDH2 [YAL061W] | -
r_4396: Acetoacetate:CoA ligase (AMP-forming) | ATP + coenzyme A + acetoacetate → acetoacetyl-CoA + AMP + diphosphate | cytoplasm | - | - | -
r_4763: meso-2,3-butanediol dehydrogenase | NAD + meso-2,3-butanediol ⇌ H+ + NADH + acetoin | cytoplasm | - | BDH2 [YAL061W] or BDH1 [YAL060W] | -

Genes: BDH1, PDC6, PDC1, PDC5, BDH2